Cardiolipin Biosynthesis CL(8:0/13:0/15:0/25:0) (SMP0227585)

Organism: Homo sapiens
Category: Metabolite Pathway / Metabolic

Reactions among these elements:
1. Dihydroxyacetone phosphate + NADH => Glycerol 3-phosphate + NAD; enzyme: Glycerol-3-phosphate dehydrogenase [NAD(+)], cytoplasmic (GPD1)
2. Octanoyl-CoA + Glycerol 3-phosphate => Coenzyme A + LysoPA(8:0/0:0); enzyme: Glycerol-3-phosphate acyltransferase (GPAM)
3. LysoPA(8:0/0:0) + Tridecanoyl-CoA => Coenzyme A + PA(8:0/13:0); enzyme: 1-Acyl-sn-glycerol-3-phosphate acyltransferase epsilon

Proteins:
Glycerol-3-phosphate dehydrogenase [NAD(+)], cytoplasmic (GPD1, P21695); 1-Acyl-sn-glycerol-3-phosphate acyltransferase epsilon (AGPAT5, Q9NUQ2); Phosphatidate cytidylyltransferase 2 (CDS2, O95674); CDP-diacylglycerol--glycerol-3-phosphate 3-phosphatidyltransferase, mitochondrial (PGS1, Q32NB8); Phosphatidylglycerophosphatase and protein-tyrosine phosphatase 1 (PTPMT1, Q8WUK0); Cardiolipin synthase (CRLS1, Q9UJA2); Glycerol-3-phosphate acyltransferase

Genes in the diagram:
GPAM

Metabolites:
CDP-DG(15:0/25:0); Coenzyme A; Cytidine monophosphate; Cytidine triphosphate; Dihydroxyacetone phosphate; Glycerol 3-phosphate; Hydrogen Ion; LysoPA(8:0/0:0); NAD; NADH; Octanoyl-CoA; PA(8:0/13:0); PG(16:0/16:0); Phosphate; Pyrophosphate; Tridecanoyl-CoA; Water

Description:
Cardiolipin (CL) is an important component of the inner mitochondrial membrane where it constitutes about 20% of the total lipid composition. It is essential for the optimal function of numerous enzymes that are involved in mitochondrial energy metabolism (Wikipedia). Cardiolipin biosynthesis occurs mainly in the mitochondria, but there also exists an alternative synthesis route for CDP-diacylglycerol that takes place in the endoplasmic reticulum. This second route may supplement this pathway. All membrane-localized enzymes are coloured dark green in the image. First, dihydroxyacetone phosphate (or glycerone phosphate) from glycolysis is used by the cytosolic enzyme glycerol-3-phosphate dehydrogenase [NAD(+)] to synthesize sn-glycerol 3-phosphate. Second, the mitochondrial outer membrane enzyme glycerol-3-phosphate acyltransferase esterifies an acyl-group to the sn-1 position of sn-glycerol 3-phosphate to form 1-acyl-sn-glycerol 3-phosphate (lysophosphatidic acid or LPA). Third, the enzyme 1-acyl-sn-glycerol-3-phosphate acyltransferase converts LPA into phosphatidic acid (PA or 1,2-diacyl-sn-glycerol 3-phosphate) by esterifying an acyl-group to the sn-2 position of the glycerol backbone. PA is then transferred to the inner mitochondrial membrane to continue cardiolipin synthesis. Fourth, magnesium-dependent phosphatidate cytidylyltransferase catalyzes the conversion of PA into CDP-diacylglycerol. Fifth, CDP-diacylglycerol--glycerol-3-phosphate 3-phosphatidyltransferase synthesizes phosphatidylglycerophosphate (PGP). Sixth, phosphatidylglycerophosphatase and protein-tyrosine phosphatase dephosphorylates PGP to form phosphatidylglycerol (PG). Last, cardiolipin synthase catalyzes the synthesis of cardiolipin by transferring a phosphatidyl group from a second CDP-diacylglycerol to PG. It requires a divalent metal cation cofactor.

References:
PMID 16678169, PMID 21173190, PMID 22409430, PMID 16460752, PMID 24549054, PMID 7772607, PMID 14702039, PMID 17974005